One subsystem of AGORA2 Helicobacter pylori Hp P 62, a genome-scale metabolic model of Helicobacter pylori Hp P 62, version 2.01: 13 reactions and 8 genes.
Reactions are grouped by the subsystem they have in other AGORA2 strains.

reaction | equation | compartment | EC | gene rule | PMID
Gamma-Coniceine reductase | gamma-Coniceine + NADPH <=> Coniine + NADP+ | cytoplasm | - | WP_001169345.1 | -
hydroxycinnamoyl-CoA:anthocyanidin 3,5-diglucoside 5-O-glucoside-6-O-hydroxycinnamoyltransferase | Caffeoyl-CoA + Pelargonidin 3,5-di-beta-D-glucoside <=> CoA + H+ + Pelargonidin 3-glucoside 5-caffeoylglucoside | cytoplasm | - | AYS71_RS03740 | -
hydroxycinnamoyl-CoA:anthocyanidin 3,5-diglucoside 5-O-glucoside-6-O-hydroxycinnamoyltransferase | Caffeoyl-CoA + Delphinidin 3,5-diglucoside <=> CoA + Delphinidin 3-glucoside 5-caffoyl-glucoside + H+ | cytoplasm | - | AYS71_RS03740 | -
hydroxycinnamoyl-CoA:anthocyanidin 3,5-diglucoside 5-O-glucoside-6-O-hydroxycinnamoyltransferase | 4-coumaroyl-CoA(4-) + Pelargonidin 3,5-di-beta-D-glucoside <=> Pelargonidin 3-O-beta-D-glucoside 5-O-(6-coumaroyl-beta-D-glucoside) + CoA | cytoplasm | - | AYS71_RS03740 | -
hydroxycinnamoyl-CoA:anthocyanidin 3,5-diglucoside 5-O-glucoside-6-O-hydroxycinnamoyltransferase | 4-coumaroyl-CoA(4-) + Delphinidin 3,5-diglucoside <=> Delphinidin 3-O-beta-D-glucoside 5-O-(6-coumaroyl-beta-D-glucoside) + CoA | cytoplasm | - | AYS71_RS03740 | -
hydroxycinnamoyl-CoA:anthocyanidin 3,5-diglucoside 5-O-glucoside-6-O-hydroxycinnamoyltransferase | Caffeoyl-CoA + Cyanin <=> Cyanidin 3-glucoside 5-caffeoylglucoside + CoA + H+ | cytoplasm | - | AYS71_RS03740 | -
hydroxycinnamoyl-CoA:anthocyanidin 3,5-diglucoside 5-O-glucoside-6-O-hydroxycinnamoyltransferase | 4-coumaroyl-CoA(4-) + Cyanin <=> Cyanidin 3-O-beta-D-glucoside 5-O-(6-coumaroyl-beta-D-glucoside) + CoA | cytoplasm | - | AYS71_RS03740 | -
Malonyl-CoA:anthranilate N-malonyltransferase | anthranilate + Malonyl-CoA <=> CoA + N-Malonylanthranilate | cytoplasm | - | AYS71_RS03485 | -
S-adenosyl-L-methionine:16-methoxy-2,3-dihydro-3-hydroxytabersonine N-methyltransferase | 16-Methoxy-2,3-dihydro-3-hydroxytabersonine + S-Adenosyl-L-methionine <=> S-Adenosyl-L-homocysteine + Deacetoxyvindoline + H+ | cytoplasm | - | AYS71_RS01935 or WP_000062701.1 | -
S-Adenosyl-L-methionine:5,7,4-trihydroxyflavone 4-O-methyltransferase | S-Adenosyl-L-methionine + Apigenin <=> Acacetin + S-Adenosyl-L-homocysteine + H+ | cytoplasm | - | AYS71_RS02725 | -
(R)-mandelate:NAD+ 2-oxidoreductase | NAD+ + (R)-Mandelate <=> Benzoylformate + H+ + NADH | cytoplasm | - | WP_000860878.1 or AYS71_RS05860 | -
(R)-(+)-Citronellal:NAD+ Oxidoreductase | H2O + NAD+ + (R)-(+)-Citronellal <=> Citronellate + 2 H+ + NADH | cytoplasm | - | AYS71_RS05860 or WP_000860878.1 | -
(S)-(-)-Citronellal:NAD+ Oxidoreductase | H2O + NAD+ + (S)-3,7-Dimethyloct-6-enal <=> Citronellate + 2 H+ + NADH | cytoplasm | - | AYS71_RS05860 or WP_000860878.1 | -

Genes: WP_001169345.1, AYS71_RS03740, AYS71_RS03485, AYS71_RS01935, WP_000062701.1, WP_000860878.1, AYS71_RS05860, AYS71_RS02725

Subsystem: Flavonoid, isoflavonoid, and polyphenol metabolism